One subsystem of 16bestgem Phytophthora infestans, a genome-scale metabolic model of Phytophthora infestans: 4 reactions and 8 genes.

reaction | equation | compartment | EC | gene rule | PMID
2-aminoadipate transaminase | L-2-aminoadipate + 2-oxoglutarate <=> L-glutamate + 2-oxoadipate | cytosol | - | (PITG_14639T0) or (PITG_10590T0) or (PITG_17094T0) or (PITG_17094T0 and PITG_14639T0) | -
N6-(L-1,3-Dicarboxypropyl)-L-lysine:NADP+ oxidoreductase | L-glutamate + (S)-2-amino-6-oxohexanoate + NADPH + H+ => L-saccharopine + NADP+ + H2O | cytosol | - | (PITG_03530T0) or (PITG_10866T0) | -
2-Hydroxybutane-1,2,4-tricarboxylate hydro-lyase | (2R)-homocitrate => cis-homoaconitate + H2O | cytosol | - | - | -
Homoisocitrate hydro-lyase | cis-homoaconitate + H2O => (1R,2S)-homoisocitrate | cytosol | - | (PITG_12462T0 and PITG_18538T0) or (PITG_18048T0) | -

Subsystem: L-lysine biosynthesis IV